AGORA2 Streptococcus agalactiae GB00614: Urea cycle
Organism: Streptococcus agalactiae GB00614
5 reactions and 6 genes.

1. L-Glutamate 5-Semialdehyde Dehydratase (Spontaneous)
   L-Glutamate 5-semialdehyde → 1-Pyrroline-5-carboxylate + Water + proton  (cytosol)

2. Glycine Amidinotransferase, Cytosolic, EC 2.1.4.1
   L-arginine + Glycine ⇌ guanidinoacetic acid + Ornithine  (cytosol)
   Genes: SAG0333_RS112900 or fsa or SAG0333_RS113265 or SAG0333_RS114635

3. ornithine carbamoyltransferase, EC 2.1.3.3
   Carbamoyl phosphate + Ornithine ⇌ L-citrulline + proton + hydrogenphosphate  (cytosol)
   Genes: 1154924.3.113_21.peg or 1154924.3.52_21.peg

4. Ornithine Decarboxylase, EC 4.1.1.17
   proton + Ornithine → Carbon dioxide + Putrescine  (cytosol)

5. Spermidine Synthase, EC 2.5.1.16
   S-Adenosylmethioninamine + Putrescine → 5-Methylthioadenosine + proton + Spermidine  (cytosol)

Genes: SAG0333_RS112900, fsa, SAG0333_RS113265, SAG0333_RS114635, 1154924.3.113_21.peg, 1154924.3.52_21.peg